A KEGG organism pathway
Organism: Bacillus anthracis HYU01 (Prokaryotes > Bacteria > Bacilli > Bacillus)
Projected from a reference pathway through KEGG orthologs, so not all of it need apply to this organism.

## Reactions
L-Tyrosine <=> 3-(4-Hydroxyphenyl)pyruvate. L-Tyrosine + 2-Oxoglutarate <=> 3-(4-Hydroxyphenyl)pyruvate + L-Glutamate (R00734, EC 2.6.1.1, 2.6.1.9). Catalysed by aspartate aminotransferase: HYU01_07935; histidinol-phosphate aminotransferase: HYU01_07800, HYU01_14635.
Prephenate => 3-(4-Hydroxyphenyl)pyruvate. Prephenate + NAD+ <=> 3-(4-Hydroxyphenyl)pyruvate + CO2 + NADH + H+ (R01728, EC 1.3.1.12). Catalysed by prephenate dehydrogenase: HYU01_14630.

The pathway described above: Novobiocin biosynthesis - Bacillus anthracis HYU01
KEGG pathway banh00401
Class: Metabolism > Biosynthesis of other secondary metabolites
